# Phosphatidylcholine Biosynthesis PC(22:2(13Z,16Z)/24:1(15Z)) (SMP0087156, PW088175)

Organism: Rattus norvegicus
Category: Metabolite Pathway / Metabolic
Propagated by homology from PW015752

## Summary
Phosphatidylcholines (PC) are a class of phospholipids that incorporate a phosphocholine headgroup into a diacylglycerol backbone. They are the most abundant phospholipid in eukaryotic cell membranes and has both structural and signalling roles. In eukaryotes, there exist two phosphatidylcholine biosynthesis pathways: the Kennedy pathway and the methylation pathway. The Kennedy pathway begins with the direct phosphorylation of free choline into phosphocholine followed by conversion into CDP-choline and subsequently phosphatidylcholine. It is the major synthesis route in animals. The methylation pathway involves the 3 successive methylations of phosphatidylethanolamine to form phosphatidylcholine. The first reaction of the Kennedy pathway involves the cytosol-localized enzyme choline/ethanolamine kinase catalyzing the conversion of choline into phosphocholine. Second, choline-phosphate cytidylyltransferase, localized to the endoplasmic reticulum membrane, catalyzes the conversion of phosphocholine to CDP-choline. Last, choline/ethanolaminephosphotransferase catalyzes phosphatidylcholine biosynthesis from CDP-choline. It requires either magnesium or manganese ions as cofactors. A parallel Kennedy pathway forms phosphatidylethanolamine from ethanolamine - the only difference being a different enzyme, ethanolamine-phosphate cytidylyltransferase, catalyzing the second step. Phosphatidylethanolamine is also synthesized from phosphatidylserine in the mitochondrial membrane by phosphatidylserine decarboxylase. Phosphatidylethanolamine funnels into the methylation pathway in which phosphatidylethanolamine N-methyltransferase (PEMT) then catalyzes three sequential N-methylation steps to convert phosphatidylethanolamine to phosphatidylcholine. PEMT uses S-adenosyl-L-methionine as a methyl donor.

## Reactions and transport
1. PS(22:2(13Z,16Z)/24:1(15Z)) => PE(22:2(13Z,16Z)/24:1(15Z)) + Carbon dioxide; catalysed by Phosphatidylserine decarboxylase proenzyme, mitochondrial (Pisd)
2. Transport: PE(22:2(13Z,16Z)/24:1(15Z)) [Endoplasmic Reticulum Membrane] => PE(22:2(13Z,16Z)/24:1(15Z)) [Mitochondrial membrane]
3. Transport: PE(22:2(13Z,16Z)/24:1(15Z)) [Mitochondrial Inner Membrane] => PE(22:2(13Z,16Z)/24:1(15Z)) [Mitochondrial membrane]
4. PE(22:2(13Z,16Z)/24:1(15Z)) + S-Adenosylmethionine => S-Adenosylhomocysteine + PE-NMe(22:2(13Z,16Z)/24:1(15Z)); catalysed by Phosphatidylethanolamine N-methyltransferase (Pemt)
5. PE-NMe(22:2(13Z,16Z)/24:1(15Z)) + S-Adenosylmethionine => S-Adenosylhomocysteine + PE-NMe2(22:2(13Z,16Z)/24:1(15Z)); catalysed by Phosphatidylethanolamine N-methyltransferase (Pemt); EC 2.1.1.71
6. PE-NMe2(22:2(13Z,16Z)/24:1(15Z)) + S-Adenosylmethionine => S-Adenosylhomocysteine + PC(22:2(13Z,16Z)/24:1(15Z)); catalysed by Phosphatidylethanolamine N-methyltransferase (Pemt); EC 2.1.1.71
7. Transport: PC(22:2(13Z,16Z)/24:1(15Z)) [Endoplasmic Reticulum Membrane] => PC(22:2(13Z,16Z)/24:1(15Z)) [Mitochondrial membrane]
8. Ethanolamine + Adenosine triphosphate => Adenosine diphosphate + Hydrogen Ion + O-Phosphoethanolamine; catalysed by Choline/ethanolamine kinase (Chka); EC 2.7.1.82
9. Cytidine triphosphate + O-Phosphoethanolamine => CDP-Ethanolamine + Pyrophosphate; catalysed by Ethanolamine-phosphate cytidylyltransferase (Pcyt2); EC 2.7.7.14
10. CDP-Ethanolamine + DG(22:2(13Z,16Z)/24:1(15Z)/0:0) => Cytidine monophosphate + PE(22:2(13Z,16Z)/24:1(15Z)); catalysed by Cholinephosphotransferase 1 (Chpt1)
11. Choline + Adenosine triphosphate => Adenosine diphosphate + Phosphorylcholine; catalysed by Choline/ethanolamine kinase (Chka)
12. Cytidine triphosphate + Phosphorylcholine => CDP-Choline + Pyrophosphate; catalysed by Choline-phosphate cytidylyltransferase (Pcyt1a); EC 2.7.7.15
13. DG(22:2(13Z,16Z)/24:1(15Z)/0:0) + CDP-Choline => Cytidine monophosphate + PC(22:2(13Z,16Z)/24:1(15Z)) + Hydrogen Ion; catalysed by Cholinephosphotransferase 1 (Chpt1)

## Proteins
Phosphatidylethanolamine N-methyltransferase (Pemt, Q08388); Phosphatidylserine decarboxylase proenzyme, mitochondrial (Pisd, D3ZAW2); Choline-phosphate cytidylyltransferase A (Pcyt1a, P19836); Ethanolamine-phosphate cytidylyltransferase (Pcyt2, O88637); Choline kinase alpha (Chka, Q01134); Cholinephosphotransferase 1 (Chpt1, Q66H21)

## Metabolites
Adenosine diphosphate; Adenosine triphosphate; CDP-Choline; CDP-Ethanolamine; Carbon dioxide; Choline; Cytidine monophosphate; Cytidine triphosphate; DG(22:2(13Z,16Z)/24:1(15Z)/0:0); Ethanolamine; Hydrogen Ion; O-Phosphoethanolamine; PC(22:2(13Z,16Z)/24:1(15Z)); PE(22:2(13Z,16Z)/24:1(15Z)); PE-NMe(22:2(13Z,16Z)/24:1(15Z)); PE-NMe2(22:2(13Z,16Z)/24:1(15Z)); PS(22:2(13Z,16Z)/24:1(15Z)); Phosphorylcholine; Pyrophosphate; S-Adenosylhomocysteine; S-Adenosylmethionine

## References
PMID 10493918, PMID 15489334, PMID 22673903, PMID 2166941, PMID 8381041